lane122s000540_bin.1.p (franciscozorrilla/soil_auxo): Nucleotides
Organism: an organism or community that the file does not name
3 reactions and 1 gene.
The model file names no subsystems; reactions are grouped by the subsystem or pathway that their identifiers have in BiGG, VMH, KEGG or MetaCyc, so a group may be only a fragment of its pathway.

reaction | equation | compartment | EC | gene rule | PMID
ADPglucose diphosphatase | ADPglucose + H2O → AMP + D-Glucose 1-phosphate + 2 H+ | cytosol | 3.6.1.13, 3.6.1.21, 3.6.1.9 | - | -
Adenylate kinase | CMP + CTP ⇌ 2 CDP | cytosol | - | NODE_9_length_152568_cov_14_830200_98 | -
Adenylate kinase | CTP + DCMP ⇌ CDP + DCDP | cytosol | - | NODE_9_length_152568_cov_14_830200_98 | -